BiGGr 562_58369: Extracellular exchange
Organism: Escherichia coli (genome 562.58369)
331 reactions.
The model file names no subsystems; reactions are grouped by the subsystem or pathway that their identifiers have in BiGG, VMH, KEGG or MetaCyc, so a group may be only a fragment of its pathway.

Boundary reactions, extracellular space, both ways: hydrogenphosphate; carbon dioxide; iron(3+); hydron; manganese(2+); iron(2+); D-glucopyranose; zinc(2+); magnesium(2+); cob(I)alamin(1-); calcium(2+); nickel(2+); copper(2+); selenate; cobalt(2+); water; molybdate; sulfate; ammonium; potassium(1+); sodium(1+); chloride; dioxygen; tungstate; selenite(2-).
Boundary reactions, extracellular space, leaves the system: L-methionine; L-methionine (S)-S-oxide; N-acetyl-D-glucosamine; cellobiose; (R)-carnitine; hypoxanthine; L-isoleucine zwitterion; choline; (S)-lactate; L-leucine zwitterion; D-gluconate; nitrate; L-ornithinium(1+); L-glutamine; L-proline; glycerol; D-mannopyranose; adenine; gamma-aminobutyric acid; acetate; 2-oxoglutarate(2-); L-alanine; L-argininium(1+); L-aspartate(1-); pyruvate; succinate(2-); thymidine; D-ribofuranose; L-tyrosine; cytidine; 2'-deoxycytidine; fumarate(2-); D-glucitol; L-glutamate(1-); guanine; biotinate; 1,4-butanediammonium; spermidine(3+); thymine; xanthosine; 1-(5-hydroxy-2-oxo-2,3-dihydroimidazol-4-yl)urea; uracil; L-valine zwitterion; 7H-xanthine; 2'-deoxyguanosine; aldehydo-L-arabinose; beta-D-fructofuranose; alpha-D-galactose; D-xylopyranose; 2'-deoxyuridine; formate; glycine; dihydrogen; L-lysinium(1+); L-serine; thiamine(1+); L-tryptophan zwitterion; 2'-deoxyinosine; FMN; glutathione disulfide(2-); trimethylamine N-oxide; acetaldehyde; melibiose; sucrose; alpha,alpha-trehalose; palmitoleate; (R)-lactate; myristoleate; hydrogen sulfide; glutathionate(1-); meso-2,6-diaminopimelic acid dizwitterion; N-acetyl-beta-neuraminate; adenosine 5'-monophosphate(2-); dihydroxyacetone; alpha-L-fucose; D-Methionine; L-tartrate(2-); taurine; Maltopentaose; D-glyceraldehyde; D-glucopyranuronate; NMN(-); carbamimidic acid; beta-D-fructofuranose 6-phosphate(2-); L-rhamnopyranose; tetradecanoate; glycolate; D-glucopyranose 6-phosphate(2-); 2-dehydro-3-deoxy-D-gluconate; S-methyl-L-methionine; galactarate(2-); L-idonate; 3H-indole; trans-3-coumarate; acetoacetate; N-acetyl-D-mannosamine; aldehydo-D-galacturonate; adenosine; inosine; sn-glycerol 3-phosphate(2-); butyrate; lactose; octadecanoate; nicotinate; 2'-deoxyadenosine; D-serine; alpha-D-glucosamine 6-phosphate(1-); cadaverine(2+); oleate; cyanate; D-galactonate; glycine betaine; sulfite; L-ascorbic acid; beta-alanine; agmatinium(2+); myo-inositol hexakisphosphate(12-); hydrogenphosphite; hexanoate; L-lyxopyranose; N-Acetylmuramate; decanoate; aldehydo-D-allose; octanoate; 4-(trimethylammonio)butanoate; L-xylulose; GDP(3-); GTP(4-); trimethylammonium; D-fructofuranuronate; Maltotriose; cobinamide; Aerobactin; Coprogen; methane; cobamamide; propionate; nitric oxide; Flavin adenine dinucleotide oxidized; methanol; Fe(III)dicitrate; Fe(III)hydroxamate; Ferrichrome; Fe-enterobactin; Generic ferrioxamine-Fe-III; 3'-AMP(2-); guanosine 3'-monophosphate(2-); 3'-UMP(2-); D-glycerate; (enterobacterial common antigen)x4 core oligosaccharide lipid A.
Boundary reactions, extracellular space, leaves the system: (R)-malate(2-); mercury(2+); ferroheme b(2-); methanesulfonate; 2',3'-cyclic AMP(1-); 2',3'-cyclic GMP(1-); 2',3'-cyclic UMP(1-); sulfonatoacetate; butane-1-sulfonate; ethanesulfonate; tyraminium; IMP(2-); Fe(III)hydoxamate, unloaded; 2,3-diaminopropionate; cadmium(2+); enterobactin; Ferrichrome minus Fe(III); L-cysteinylglycine zwitterion; N,N'-diacetylchitobiose; guanosine 5'-monophosphate(2-); hydrogen peroxide; uridine 5'-monophosphate(2-); pyridoxaminium(1+); fructosyllysine(1+); Phosphoethanolamine KDO(2)-lipid (A); Hepta-acylated core oligosaccharide lipid A (E. coli); ethanolaminium(1+); hexadecanoate; D-glucarate(2-); D-alanine; D-mannitol; maltose; (R)-pantothenate; L-asparagine; citrate(3-); (S)-malate(2-); nitrite; 2-ammonio-2-deoxy-D-glucopyranose; myo-inositol; L-phenylalanine zwitterion; L-threonine zwitterion; uridine; dodecanoate; D-ribofuranose 5-phosphate(2-); glycerol 2-phosphate(2-); Hepta-acylated KDO(2)-lipid (A); cytidine 5'-monophosphate(2-); Maltohexaose; cytosine; ethanol; glycerophosphatidylethanolamine; phenylacetaldehyde; L-histidine zwitterion; dimethyl sulfoxide; (S)-propane-1,2-diol; 3-phenylpropionate; N-acetyl-alpha-D-glucosamine 1-phosphate(2-); galactitol; 1-phosphonato-alpha-D-glucuronate(3-); O-phosphonato-L-threonine(2-); formaldehyde; pyridoxine; N-acetyl-alpha-D-galactosamine; sulfur dioxide; dimethyl sulfide; N-acetyl-alpha-D-galactosamine 1-phosphate(2-); hydrogen cyanide; O(4)-phosphonatotyrosine(2-); UDP-N-acetyl-alpha-D-glucosamine(2-); UDP-N-acetyl-alpha-D-galactosamine(2-); UDP-alpha-D-glucose(2-); UDP-alpha-D-galactose(2-); UDP-alpha-D-glucuronate(3-); 1,4-alpha-D-glucan; O-phosphonato-L-serine(2-); 5'-xanthylate(2-); 2'-deoxyadenosine 5'-monophosphate(2-); 2'-deoxyinosine 5'-phosphate(2-); isethionate; arsenite(3-); thiocyanate; Ferric 2,3-dihydroxybenzoylserine; Ferroxamine minus Fe(3); choline alfoscerate; sn-glycero-3-phosphoglycerol(1-); 1-(sn-glycero-3-O-phosphonato)-1D-myo-inositol; sn-glycero-3-phosphoserine(1-); 2-phenylethanaminium; 3,4-dihydroxyphenylacetaldehyde; L-cysteine zwitterion; guanosine; orotate; 2-(alpha-D-mannosyl)-D-glycerate; L-methionine (R)-S-oxide; 2'-deoxyguanosine 5'-monophosphate(2-); (4-hydroxyphenyl)acetaldehyde; 3-(3-hydroxyphenyl)propanoate; alpha-D-mannose 6-phosphate(2-); Thiosulfate; dinitrogen oxide; Maltotetraose; D-alanyl-D-alanine zwitterion; dTMP(2-); (R)-lipoic acid; pyridoxal; D-glucopyranose 1-phosphate(2-); L-prolinylglycine zwitterion; beta-D-galactose; dUMP(2-); (R)-propane-1,2-diol; superoxide; alpha-D-galactose 1-phosphate(2-); 2'-deoxycytosine 5'-monophosphate(2-); 2',3'-cyclic CMP(1-); 3'-CMP(2-); 7H-purine-2,6,8-triol; shikimate; Coprogen unloaded (no Fe(III)); silver(1+); D-cysteine zwitterion; O-acetyl-L-serine; copper(1+); aerobactinate(3-); dopaminium(1+); D-tartrate(2-); L-galactonate; L-homoserine; (S)-carnitine; L-alanine-D-glutamate-meso-2,6-diaminoheptanedioate-D-alanine; 5-dehydro-D-gluconate; L-alanine-D-glutamate-meso-2,6-diaminoheptanedioate; psicosyllysine(1+); N-Acetyl-D-glucosamine(anhydrous)N-Acetylmuramic acid; propanal; L-alanyl-D-glutamate(1-); S-methyl-5-thio-D-ribofuranose; L-alanyl-L-glutamate(1-); tetracycline zwitterion; minocycline zwitterion; hydroquinone O-beta-D-glucopyranoside; D-xylonate; (2R,4S)-2-methyltetrahydrofuran-2,3,3,4-tetrol; doxorubicin; 3-sulfopropanediol(1-); caesium(1+); Fusidic acid; methylphosphonate(1-); chloramphenicol; novobiocin; 2-deoxy-D-glucopyranose.
Boundary reactions, extracellular space, leaves the system: 6-sulfo-alpha-D-quinovose(1-); N-(4-aminobenzoyl)-L-glutamate; rifampicin; 1-O-methyl-Beta-D-glucuronate; (-)-quinic acid; 3-hydroxypropionate.